A KEGG organism pathway
Organism: Acinetobacter sp. NyZ410 (Prokaryotes > Bacteria > other Gammaproteobacteria > Acinetobacter)
The steps and any description are KEGG's general ones. This genome's genes are matched to them by orthology.
Only part of this genome's gene assignments is listed here.

Reaction sequence 1 (genes listed for only part of it):
Step 1: Catechol => cis,cis-Muconate. Catechol + Oxygen <=> cis,cis-Muconate (R00817, EC 1.13.11.1). Catalysed by catechol 1,2-dioxygenase: catA (MTO68_08530), catA (MTO68_09020), catA (MTO68_12665).
Step 2: cis,cis-Muconate <=> (S)-5-Oxo-2,5-dihydrofuran-2-acetate. Reaction R06989.
Step 3: (S)-5-Oxo-2,5-dihydrofuran-2-acetate <=> 2-Oxo-2,3-dihydrofuran-5-acetate (R06990, EC 5.3.3.4). Catalysed by muconolactone D-isomerase: catC (MTO68_08505).
Step 4: 2-Oxo-2,3-dihydrofuran-5-acetate => 3-Oxoadipate. 2-Oxo-2,3-dihydrofuran-5-acetate + H2O <=> 3-Oxoadipate (R02991, EC 3.1.1.24). Catalysed by 3-oxoadipate enol-lactonase: pcaD (MTO68_08485).

Further reactions:
- Cyclohexane-1-carboxylate => trans-4-Hydroxycyclohexanecarboxylate. Cyclohexane-1-carboxylate + 2 Reduced ferredoxin + Oxygen + 2 H+ <=> trans-4-Hydroxycyclohexanecarboxylate + 2 Oxidized ferredoxin + H2O (R13327, EC 1.14.15.40). Catalysed by ferredoxin, 2Fe-2S: fdx (MTO68_11195).
- 3-Oxoadipate => 3-Oxoadipyl-CoA. Succinyl-CoA + 3-Oxoadipate <=> Succinate + 3-Oxoadipyl-CoA (R02990, EC 2.8.3.6). Catalysed by 3-oxoadipate CoA-transferase, beta subunit: MTO68_08795.
- 3-Oxoadipyl-CoA => Succinyl-CoA + Acetyl-CoA. Succinyl-CoA + Acetyl-CoA <=> CoA + 3-Oxoadipyl-CoA (R00829, EC 2.3.1.16, 2.3.1.174). Catalysed by acetyl-CoA acyltransferase: fadA (MTO68_01345); 3-oxoadipyl-CoA thiolase: pcaF (MTO68_06470), pcaF (MTO68_08490).
- 3,4-Dihydroxybenzoate => 3-Carboxy-cis,cis-muconate. 3,4-Dihydroxybenzoate + Oxygen <=> 3-Carboxy-cis,cis-muconate (R01631, EC 1.13.11.3). Catalysed by protocatechuate 3,4-dioxygenase, alpha subunit: pcaG (MTO68_06500); protocatechuate 3,4-dioxygenase, beta subunit: pcaH (MTO68_06495).
- 4-Hydroxybenzoate <=> 3,4-Dihydroxybenzoate. 4-Hydroxybenzoate + Oxygen + NADPH + H+ <=> 3,4-Dihydroxybenzoate + NADP+ + H2O (R01298, EC 1.14.13.2). Catalysed by p-hydroxybenzoate 3-monooxygenase: pobA (MTO68_18330).
- 3-Hydroxypimeloyl-CoA => 3-Oxopimeloyl-CoA. 3-Hydroxypimeloyl-CoA + NAD+ <=> 3-Oxopimeloyl-CoA + NADH + H+ (R05305, EC 1.1.1.35). Catalysed by 3-hydroxyacyl-CoA dehydrogenase / enoyl-CoA hydratase / 3-hydroxybutyryl-CoA epimerase / enoyl-CoA isomerase: fadB (MTO68_01350).
- 3-Oxopimeloyl-CoA => Glutaryl-CoA. 3-Oxopimeloyl-CoA + CoA <=> Glutaryl-CoA + Acetyl-CoA (R05586, EC 2.3.1.16). Catalysed by acetyl-CoA acyltransferase: fadA.
- Crotonoyl-CoA => (S)-3-Hydroxybutanoyl-CoA. (S)-3-Hydroxybutanoyl-CoA <=> Crotonoyl-CoA + H2O (R03026, EC 4.2.1.17). Catalysed by 3-hydroxyacyl-CoA dehydrogenase / enoyl-CoA hydratase / 3-hydroxybutyryl-CoA epimerase / enoyl-CoA isomerase: fadB.
- Acetoacetyl-CoA => Acetyl-CoA. 2 Acetyl-CoA <=> CoA + Acetoacetyl-CoA (R00238, EC 2.3.1.16). Catalysed by acetyl-CoA acyltransferase: fadA.
- Benzoate => (1R,6S)-1,6-Dihydroxycyclohexa-2,4-diene-1-carboxylate. Benzoate + NADH + H+ + Oxygen <=> (1R,6S)-1,6-Dihydroxycyclohexa-2,4-diene-1-carboxylate + NAD+ (R05621, EC 1.14.12.10). Catalysed by benzoate/toluate 1,2-dioxygenase subunit alpha: benA (MTO68_12670), benA (MTO68_16505); benzoate/toluate 1,2-dioxygenase subunit beta: benB (MTO68_12675), benB (MTO68_16500).
- Benzoate => (1R,6S)-1,6-Dihydroxycyclohexa-2,4-diene-1-carboxylate. Benzoate + NADPH + H+ + Oxygen <=> (1R,6S)-1,6-Dihydroxycyclohexa-2,4-diene-1-carboxylate + NADP+ (R05622, EC 1.14.12.10). Catalysed by benzoate/toluate 1,2-dioxygenase subunit alpha: benA; benzoate/toluate 1,2-dioxygenase subunit beta: benB.

The pathway described above: Benzoate degradation - Acinetobacter sp. NyZ410
KEGG pathway acny00362
Class: Metabolism > Xenobiotics biodegradation and metabolism

Modules complete in this genome:
- Benzoate degradation, benzoate => catechol / methylbenzoate => methylcatechol (M00551)
